Organism: Mus musculus
Category: Metabolite Pathway / Metabolic

Summary
A triglyceride (TG, triacylglycerol, TAG, or triacylglyceride) is an ester derived from glycerol and three fatty acids. Triglycerides are the main constituents of body fat in humans and other animals, as well as vegetable fat. They are also present in the blood to enable the bidirectional transference of adipose fat and blood glucose from the liver, and are a major component of human skin oils. (Wikipedia) De novo biosynthesis of triglycerides is also known as the phosphatidic acid pathway, and it is mainly associated with the liver and adipose tissue. All membrane-localized enzymes are coloured dark green in the image. First, dihydroxyacetone phosphate (or glycerone phosphate) from glycolysis is used by the cytosolic enzyme glycerol-3-phosphate dehydrogenase [NAD(+)] to synthesize sn-glycerol 3-phosphate. Second, the mitochondrial outer membrane enzyme glycerol-3-phosphate acyltransferase esterifies an acyl-group to the sn-1 position of sn-glycerol 3-phosphate to form 1-acyl-sn-glycerol 3-phosphate (lysophosphatidic acid or LPA). The next three steps are localized to the endoplasmic reticulum membrane. The enzyme 1-acyl-sn-glycerol-3-phosphate acyltransferase converts LPA into phosphatidic acid (1,2-diacyl-sn-glycerol 3-phosphate) by esterifying an acyl-group to the sn-2 position of the glycerol backbone. Next, magnesium-dependent phosphatidate phosphatase catalyzes the conversion of phosphatidic acid into diacylglycerol. Last, the enzyme diacylglycerol O-acyltransferase synthesizes triacylglycerol from diacylglycerol and a fatty acyl-CoA.

Proteins
Glycerol-3-phosphate dehydrogenase [NAD(+)], cytoplasmic (Gpd1, P13707); Glycerol-3-phosphate dehydrogenase [NAD(+)], cytoplasmic (Gpd1, Q5DTS5); Glycerol-3-phosphate acyltransferase; 1-acyl-sn-glycerol-3-phosphate acyltransferase

Genes in the diagram
Gpam, Agpat1, Lpin1, Dgat1

Metabolites
Coenzyme A; Decanoyl-CoA; DG(10:0/i-12:0/0:0); Dihydroxyacetone phosphate; Glycerol 3-phosphate; Hydrogen Ion; Isododecanoyl-CoA; LysoPA(10:0/0:0); NAD; NADH; PA(10:0/i-12:0); Phosphate; Tetradecanoyl-CoA ; TG(10:0/i-12:0/14:0); Water

Reactions among these elements
1. Dihydroxyacetone phosphate + NADH => Glycerol 3-phosphate + NAD; catalyst: Glycerol-3-phosphate dehydrogenase [NAD(+)], cytoplasmic (Gpd1)
2. Decanoyl-CoA + Glycerol 3-phosphate => Coenzyme A + LysoPA(10:0/0:0); catalyst: Glycerol-3-phosphate acyltransferase (Gpam), glycerol-3-phosphate acyltransferase
3. LysoPA(10:0/0:0) + Isododecanoyl-CoA => Coenzyme A + PA(10:0/i-12:0); catalyst: 1-Acyl-sn-glycerol-3-phosphate acyltransferase (Agpat2)
4. PA(10:0/i-12:0) + Water => DG(10:0/i-12:0/0:0) + Phosphate; catalyst: Phosphatidate phosphatase (Lpin1)
5. DG(10:0/i-12:0/0:0) + Tetradecanoyl-CoA  => TG(10:0/i-12:0/14:0) + Coenzyme A; catalyst: Diacylglycerol O-acyltransferase

References
PMID 3027100, PMID 3755721, PMID 3015943, PMID 1721057, PMID 16682971, PMID 16141072, PMID 9299423, PMID 14656967, PMID 15367102, PMID 11792863, PMID 11138012, PMID 9789033

Pathway: De Novo Triacylglycerol Biosynthesis TG(10:0/i-12:0/14:0) (SMP0139657)